1352.14893 (emmamglass/ProbioticsAndWomensHealth): Primary bile acid biosynthesis
Organism: an organism or community that the file does not name
4 reactions and 2 genes.
The model file names no subsystems; reactions are grouped by the subsystem or pathway that their identifiers have in BiGG, VMH, KEGG or MetaCyc, so a group may be only a fragment of its pathway.
The model names genes by KEGG entries, such as efc:EFAU004_01892. These are probably homologs, not this organism's own genes.

- Glycochenodeoxycholate + H2O <=> Chenodiol + Glycine in the cytosol. Glycochenodeoxycholate amidohydrolase (EC 3.5.1.24), encoded by efc:EFAU004_01892 or efau:EFAU085_01787.
- Glycocholate + H2O <=> Cholate + Glycine in the cytosol. Glycocholate amidohydrolase (EC 3.5.1.24), encoded by efc:EFAU004_01892 or efau:EFAU085_01787.
- Taurocholate + H2O <=> Taurine + Cholate in the cytosol. Taurocholate amidohydrolase (EC 3.5.1.24), encoded by efc:EFAU004_01892 or efau:EFAU085_01787.
- Taurochenodeoxycholate + H2O <=> Taurine + Chenodiol in the cytosol. chenodeoxycholoyltaurine amidohydrolase (EC 3.5.1.24, 3.5.1.74), encoded by efc:EFAU004_01892 or efau:EFAU085_01787.